Ascorbate and aldarate metabolism in Aromatoleum aromaticum (strain EbN1)
Subsystem of Path2Models BMID000000141330, a genome-scale metabolic model of Aromatoleum aromaticum (strain EbN1). It holds 5 reactions and 9 genes.
The model assigns no subsystems; reactions are grouped by the KEGG pathway of their KEGG reaction, so a group may be only a fragment of its pathway. Arrows are two-way because the pipeline did not curate directions.

1. 2,5-dioxopentanoate:NADP+ 5-oxidoreductase (MNXR5727_i), EC 1.2.1.-, 1.2.1.26, 1.2.1.3
   H2O + NADP(+) + 2,5-dioxopentanoate <-> 2 H(+) + 2-oxoglutarate + NADPH  (intracellular)
   Genes: ebA2242 or ebA3161 or ebA4625 or ebA6190

2. R07671 (MNXR60472_i), EC 2.7.1.69
   ascorbate + Protein N(pi)-phospho-L-histidine <-> Protein histidine + L-ascorbate-6-phosphate  (intracellular)
   Genes: ebA2794

3. L-Gulono-1,4-lactone lactonohydrolase (MNXR5652_i), EC 3.1.1.17, 3.1.1.25
   H2O + L-gulono-1,4-lactone <-> H(+) + L-gulonate  (intracellular)
   Genes: MetaCyc_GJTA_1570_MONOMER

4. UDP-glucose:NAD+ 6-oxidoreductase (MNXR24865_i), EC 1.1.1.22
   H2O + UDP-D-glucose(2-) + 2 NAD(+) <-> 3 H(+) + 2 NADH(2-) + UDP-alpha-D-glucuronate(3-)  (intracellular)
   Genes: ebA899 or MetaCyc_GJTA_18_MONOMER or MetaCyc_GJTA_492_MONOMER

5. D-Glucuronolactone:NAD+ oxidoreductase (MNXR31570_i), EC 1.2.1.3
   3 H(+) + NADH(2-) + D-glucarate <-> D-glucurono-6,3-lactone + 2 H2O + NAD(+)  (intracellular)
   Genes: ebA2242 or ebA3161 or ebA4625 or ebA6190

Genes: ebA899, MetaCyc_GJTA_18_MONOMER, MetaCyc_GJTA_492_MONOMER, ebA2242, ebA3161, ebA4625, ebA6190, ebA2794, MetaCyc_GJTA_1570_MONOMER